AGORA2 Streptococcus thermophilus LMD 9: Methionine and cysteine metabolism
Organism: Streptococcus thermophilus LMD 9
28 reactions and 43 genes.

1. O-Acetyl-L-homoserine acetate-lyase, EC 2.5.1.49
   O-Acetyl-L-homoserine + Reduced thioredoxin + thiosulfate(2-) <=> Acetate + H+ + L-homocysteine + Sulfite + Oxidized thioredoxin  (cytosol)
   Genes: STER_RS04900

2. cysteine synthase (Thiosulfate), EC 2.5.1.47
   O-Acetyl-L-serine + Reduced thioredoxin + thiosulfate(2-) <=> Acetate + L-cysteine + H+ + Sulfite + Oxidized thioredoxin  (cytosol)
   Genes: STER_RS01975 or H0506_RS04155 [WP_011225850.1]

3. Cysteine Desulfhydrase, EC 4.4.1.1
   L-cysteine + H2O => Hydrogen sulfide + Ammonium + Pyruvate  (cytosol)
   Genes: STER_RS04385 or (WP_011681066.1 or STER_RS05890 or WP_011681259.1)

4. O-acetylhomoserine (thiol)-lyase, EC 2.5.1.49
   O-Acetyl-L-homoserine + Hydrogen sulfide => Acetate + H+ + L-homocysteine  (cytosol)
   Genes: 322159.8.1004.peg

5. Adenosylhomocysteinase, EC 3.3.1.1
   S-Adenosyl-L-homocysteine + H2O <=> Adenosine + L-homocysteine  (cytosol)
   Genes: STER_RS01635 or WP_002946999.1

6. Cystathionine Beta-Synthase, EC 4.2.1.22
   L-homocysteine + L-serine => L-cystathionine + H2O  (cytosol)
   Genes: 322159.8.380_5.peg or 322159.8.881_8.peg

7. Cystathionine G-Lyase, EC 4.4.1.1
   L-cystathionine + H2O => 2-Oxobutanoate + L-cysteine + Ammonium  (cytosol)
   Genes: STER_RS04385

8. O-Acetyl-L-homoserine succinate-lyase (adding cysteine), EC 2.5.1.48
   O-Acetyl-L-homoserine + L-cysteine => Acetate + L-cystathionine + H+  (cytosol)
   Genes: 322159.8.365.peg

9. cystathionine b-lyase, EC 4.4.1.8
   L-cystathionine + H2O => L-homocysteine + Ammonium + Pyruvate  (cytosol)
   Genes: 322159.8.1220_18.peg

10. homocysteine S-methyltransferase, EC 2.1.1.10
   S-Adenosyl-L-methionine + L-homocysteine => S-Adenosyl-L-homocysteine + H+ + L-methionine  (cytosol)
   Genes: 322159.8.609.peg

11. Methyltransferase, EC 2.1.1.-
   5 Methyltetrahydropteroyltri L glutamate + S-Adenosyl-L-homocysteine + H+ <=> S-Adenosyl-L-methionine + Tetrahydropteroyltri L glutamate  (cytosol)
   Genes: STER_RS04080 or STER_RS09550 or metE [WP_002950451.1]

12. S-adenosyl-L-methionine:S-adenosyl-L-methionine 3-amino-3-carboxypropyltransferase
   3 S-Adenosyl-L-methionine <=> 3 5-Methylthioadenosine + 4 H+ + Nicotianamine  (cytosol)
   Genes: STER_RS01975 or H0506_RS04155 [WP_011225850.1]

13. S-adenosylhomocysteine nucleosidase reversible, EC 3.2.2.9
   S-Adenosyl-L-homocysteine + H2O <=> Adenine + S-Ribosyl-L-homocysteine  (cytosol)
   Genes: STER_RS02980 and STER_RS02980

14. S-ribosylhomocysteine cleavage enzyme, EC 4.4.1.21
   S-Ribosyl-L-homocysteine => 4,5-dihydroxy-2,3-pentanedione + L-homocysteine  (cytosol)
   Genes: STER_RS02155 or H0506_RS02085 [WP_002885585.1]

15. Homocysteine Methyltransferase, EC 2.1.1.10
   L-homocysteine + S-Methyl-L-methionine => H+ + 2 L-methionine  (cytosol)
   Genes: WP_011680907.1 or STER_RS03080

16. Methionine Adenosyltransferase, EC 2.5.1.6
   ATP + H2O + L-methionine => S-Adenosyl-L-methionine + phosphate + Diphosphate  (cytosol)
   Genes: STER_RS05605

17. L-methionine-S-oxide reductase, reversible, EC 1.8.4.13, 1.8.4.14
   L-Methionine Sulfoxide + Reduced thioredoxin <=> H2O + L-methionine + Oxidized thioredoxin  (cytosol)
   Genes: STER_RS07835 or STER_RS06485

18. 5 methyltetrahydropteroyltriglutamate homocysteine S methyltransferase, EC 2.1.1.14
   5 Methyltetrahydropteroyltri L glutamate + L-homocysteine => L-methionine + Tetrahydropteroyltri L glutamate  (cytosol)
   Genes: 322159.8.2006_18.peg or 322159.8.815_18.peg

19. 3-sulfolactate bisulfite-lyase
   3-Sulfolactate <=> H+ + Pyruvate + Sulfite  (cytosol)
   Genes: STER_RS07330 or WP_011681476.1

20. O-succinylhomoserine lyase reversible, EC 4.2.99.9
   L-cysteine + O-Succinyl-L-homoserine <=> L-cystathionine + H+ + Succinate  (cytosol)
   Genes: STER_RS01900 or H0506_RS01835 [WP_002946733.1]

21. cysteine synthase, EC 2.5.1.47
   O-Acetyl-L-serine + Hydrogen sulfide => Acetate + L-cysteine + H+  (cytosol)
   Genes: 322159.8.380_5.peg or 322159.8.881_8.peg

22. O-succinylhomoserine lyase (H2S), irreversible, EC 4.2.99.9
   Hydrogen sulfide + O-Succinyl-L-homoserine => H+ + L-homocysteine + Succinate  (cytosol)
   Genes: STER_RS04900

23. homoserine O-succinyltransferase, EC 2.3.1.46
   L-homoserine + Succinyl-CoA => CoA + O-Succinyl-L-homoserine  (cytosol)
   Genes: 322159.8.1215.peg

24. O-succinylhomoserine lyase (elimination)
   H2O + O-Succinyl-L-homoserine => 2-Oxobutanoate + H+ + Ammonium + Succinate  (cytosol)
   Genes: H0506_RS01835 [WP_002946733.1] or STER_RS01900

25. 3-Mercaptolactate:NAD+ Oxidoreductase, EC 1.1.1.27
   3-Mercaptolactate + NAD+ <=> H+ + 3-mercaptopyruvate + NADH  (cytosol)
   Genes: H0506_RS05880 [WP_011226177.1] or STER_RS06205 or STER_RS03415 or WP_011680946.1

26. Serine acetyltransferase (EC 2.3.1.30)
   Acetyl-CoA + L-serine => O-Acetyl-L-serine + CoA  (cytosol)
   Genes: 322159.8.1858_3.peg or 322159.8.88_1.peg or 322159.8.883_1.peg

27. 2-keto-4-methylthiobutyrate transamination, EC 2.6.1.5, 2.6.1.57
   2-keto-4-methylthiobutyrate + L-glutamate => 2-Oxoglutarate + L-methionine  (cytosol)
   Genes: STER_RS02450

28. L-Serine Ammonia-Lyase Ec:4.3.1.17
   L-serine => Ammonium + Pyruvate  (cytosol)
   Genes: STER_RS06330 and STER_RS06335